A KEGG organism pathway
Organism: Achromobacter sp. E1 (Prokaryotes > Bacteria > Betaproteobacteria > Achromobacter)
Derived from the reference map by orthology, which does not show that the pathway is active here.
Only part of this genome's gene assignments is listed here.

Reactions
  2,5-Dichloro-carboxymethylenebut-2-en-4-olide => 2,5-Dichloro-4-oxohex-2-enedioate. 2,5-Dichloro-carboxymethylenebut-2-en-4-olide + H2O <=> 2,5-Dichloro-4-oxohex-2-enedioate (R06835, EC 3.1.1.45). Catalysed by carboxymethylenebutenolidase: V6V88_02515, V6V88_21245.
  cis-2-Chloro-4-carboxymethylenebut-2-en-1,4-olide => 2-Chloromaleylacetate. cis-2-Chloro-4-carboxymethylenebut-2-en-1,4-olide + H2O <=> 2-Chloromaleylacetate (R05511, EC 3.1.1.45). Catalysed by carboxymethylenebutenolidase: V6V88_02515, V6V88_21245.
  trans-4-Carboxymethylenebut-2-en-4-olide => 2-Maleylacetate. trans-4-Carboxymethylenebut-2-en-4-olide + H2O <=> 2-Maleylacetate (R06838, EC 3.1.1.45). Catalysed by carboxymethylenebutenolidase: V6V88_02515, V6V88_21245.
  4-Chlorocatechol => 3-Chloro-cis,cis-muconate. 4-Chlorocatechol + Oxygen <=> 3-Chloro-cis,cis-muconate (R04258, EC 1.13.11.1). Catalysed by catechol 1,2-dioxygenase: catA (V6V88_22410).
  cis-4-Carboxymethylenebut-2-en-4-olide => 2-Maleylacetate. cis-4-Carboxymethylenebut-2-en-4-olide + H2O <=> 2-Maleylacetate (R03893, EC 3.1.1.45). Catalysed by carboxymethylenebutenolidase: V6V88_02515, V6V88_21245.
  3-Chloro-cis,cis-muconate => Protoanemonin. 3-Chloro-cis,cis-muconate <=> Protoanemonin + Hydrochloric acid + CO2 (R05390, EC 5.5.1.1). Catalysed by muconate cycloisomerase: V6V88_22415.
  Protoanemonin => cis-Acetylacrylate. Protoanemonin + H2O <=> cis-Acetylacrylate (R05510, EC 3.1.1.45). Catalysed by carboxymethylenebutenolidase: V6V88_02515, V6V88_21245.
  Tetrachlorocatechol => Tetrachloro-cis,cis-muconate. Tetrachlorocatechol + Oxygen <=> Tetrachloro-cis,cis-muconate (R09134, EC 1.13.11.1). Catalysed by catechol 1,2-dioxygenase: catA.
  2,3,5-Trichlorodienelactone => 2,3,5-Trichloromaleylacetate. 2,3,5-Trichlorodienelactone + H2O <=> 2,3,5-Trichloromaleylacetate (R09136, EC 3.1.1.45). Catalysed by carboxymethylenebutenolidase: V6V88_02515, V6V88_21245.

This pathway is Chlorocyclohexane and chlorobenzene degradation - Achromobacter sp. E1.
KEGG pathway achm00361
Class: Metabolism > Xenobiotics biodegradation and metabolism
